Published model iBsu1103: long-chain fatty acid activation
Organism: an organism that the file does not name
2 reactions and 6 genes.
The model file names no subsystems; reactions are grouped by the subsystem or pathway that their identifiers have in BiGG, VMH, KEGG or MetaCyc, so a group may be only a fragment of its pathway.

1. fatty-acid--CoA ligase (octadecanoate), EC 6.2.1.3
   ATP + CoA + H+ + ocdca → PPi + AMP + strcoa  (cytosol)
   Genes: peg.1027 [peg_DOT_1027] or peg.2859 [peg_DOT_2859] or peg.1829 [peg_DOT_1829] or peg.1036 [peg_DOT_1036] or peg.1720 [peg_DOT_1720] or peg.417 [peg_DOT_417]

2. fatty-acid--CoA ligase (tetradecanoate), EC 6.2.1.3
   ATP + CoA + H+ + Myristic acid → PPi + AMP + Myristoyl-CoA  (cytosol)
   Genes: peg.1027 [peg_DOT_1027] or peg.1036 [peg_DOT_1036] or peg.2859 [peg_DOT_2859] or peg.1829 [peg_DOT_1829] or peg.1720 [peg_DOT_1720] or peg.417 [peg_DOT_417]